Cardiolipin Biosynthesis CL(22:5(7Z,10Z,13Z,16Z,19Z)/22:6(4Z,7Z,10Z,13Z,16Z,19Z)/22:6(4Z,7Z,10Z,13Z,16Z,19Z)/16:1(9Z)) (SMP0072566, PW073582)

Organism: Mus musculus
Category: Metabolic

Description
Cardiolipin (CL) is an important component of the inner mitochondrial membrane where it constitutes about 20% of the total lipid composition. It is essential for the optimal function of numerous enzymes that are involved in mitochondrial energy metabolism (Wikipedia). Cardiolipin biosynthesis occurs mainly in the mitochondria, but there also exists an alternative synthesis route for CDP-diacylglycerol that takes place in the endoplasmic reticulum. This second route may supplement this pathway. All membrane-localized enzymes are coloured dark green in the image. First, dihydroxyacetone phosphate (or glycerone phosphate) from glycolysis is used by the cytosolic enzyme glycerol-3-phosphate dehydrogenase [NAD(+)] to synthesize sn-glycerol 3-phosphate. Second, the mitochondrial outer membrane enzyme glycerol-3-phosphate acyltransferase esterifies an acyl-group to the sn-1 position of sn-glycerol 3-phosphate to form 1-acyl-sn-glycerol 3-phosphate (lysophosphatidic acid or LPA). Third, the enzyme 1-acyl-sn-glycerol-3-phosphate acyltransferase converts LPA into phosphatidic acid (PA or 1,2-diacyl-sn-glycerol 3-phosphate) by esterifying an acyl-group to the sn-2 position of the glycerol backbone. PA is then transferred to the inner mitochondrial membrane to continue cardiolipin synthesis. Fourth, magnesium-dependent phosphatidate cytidylyltransferase catalyzes the conversion of PA into CDP-diacylglycerol. Fifth, CDP-diacylglycerol--glycerol-3-phosphate 3-phosphatidyltransferase synthesizes phosphatidylglycerophosphate (PGP). Sixth, phosphatidylglycerophosphatase and protein-tyrosine phosphatase dephosphorylates PGP to form phosphatidylglycerol (PG). Last, cardiolipin synthase catalyzes the synthesis of cardiolipin by transferring a phosphatidyl group from a second CDP-diacylglycerol to PG. It requires a divalent metal cation cofactor.

Reactions
1. NADH + Dihydroxyacetone phosphate + Hydrogen Ion => NAD + Glycerol 3-phosphate; catalysed by Glycerol-3-phosphate dehydrogenase [NAD(+)], cytoplasmic (Gpd1)
2. Clupanodonoyl-CoA + Glycerol 3-phosphate => Coenzyme A + LPA(22:5(7Z,10Z,13Z,16Z,19Z)/0:0); catalysed by Glycerol-3-phosphate acyltransferase 1, mitochondrial (Gpam)
3. Docosahexaenoyl-CoA + LPA(22:5(7Z,10Z,13Z,16Z,19Z)/0:0) => Coenzyme A + PA(22:5(7Z,10Z,13Z,16Z,19Z)/22:6(4Z,7Z,10Z,13Z,16Z,19Z)); catalysed by 1-acyl-sn-glycerol-3-phosphate acyltransferase epsilon (Agpat5)
4. Transport: PA(22:5(7Z,10Z,13Z,16Z,19Z)/22:6(4Z,7Z,10Z,13Z,16Z,19Z)) [Mitochondrial Outer Membrane] => PA(22:5(7Z,10Z,13Z,16Z,19Z)/22:6(4Z,7Z,10Z,13Z,16Z,19Z)) [Mitochondrial Inner Membrane]
5. Cytidine triphosphate + PA(22:5(7Z,10Z,13Z,16Z,19Z)/22:6(4Z,7Z,10Z,13Z,16Z,19Z)) => Pyrophosphate + CDP-DG(22:5(7Z,10Z,13Z,16Z,19Z)/22:6(4Z,7Z,10Z,13Z,16Z,19Z)); catalysed by Phosphatidate cytidylyltransferase 2 (Cds2); EC 2.7.7.41
6. CDP-DG(22:5(7Z,10Z,13Z,16Z,19Z)/22:6(4Z,7Z,10Z,13Z,16Z,19Z)) + Glycerol 3-phosphate => Cytidine monophosphate + PGP(22:5(7Z,10Z,13Z,16Z,19Z)/22:6(4Z,7Z,10Z,13Z,16Z,19Z)); catalysed by CDP-diacylglycerol--glycerol-3-phosphate 3-phosphatidyltransferase, mitochondrial (Pgs1); EC 2.7.8.5
7. Water + PGP(22:5(7Z,10Z,13Z,16Z,19Z)/22:6(4Z,7Z,10Z,13Z,16Z,19Z)) => Phosphate + PG(22:5(7Z,10Z,13Z,16Z,19Z)/22:6(4Z,7Z,10Z,13Z,16Z,19Z)); catalysed by Phosphatidylglycerophosphatase and protein-tyrosine phosphatase 1 (Ptpmt1)
8. PG(22:5(7Z,10Z,13Z,16Z,19Z)/22:6(4Z,7Z,10Z,13Z,16Z,19Z)) + CDP-DG(22:6(4Z,7Z,10Z,13Z,16Z,19Z)/16:1(9Z)) => Cytidine monophosphate + CL(22:5(7Z,10Z,13Z,16Z,19Z)/22:6(4Z,7Z,10Z,13Z,16Z,19Z)/22:6(4Z,7Z,10Z,13Z,16Z,19Z)/16:1(9Z)); catalysed by Cardiolipin synthase (CMP-forming) (Crls1)

Linked pathways
Glycolysis via Dihydroxyacetone phosphate

Proteins
Glycerol-3-phosphate acyltransferase 1, mitochondrial (Gpam, Q61586); Phosphatidylglycerophosphatase and protein-tyrosine phosphatase 1 (Ptpmt1, Q66GT5); CDP-diacylglycerol--glycerol-3-phosphate 3-phosphatidyltransferase, mitochondrial (Pgs1, Q8BHF7); Phosphatidate cytidylyltransferase 2 (Cds2, Q99L43); 1-acyl-sn-glycerol-3-phosphate acyltransferase epsilon (Agpat5, Q9D1E8); Cardiolipin synthase (CMP-forming) (Crls1, Q80ZM8); Glycerol-3-phosphate dehydrogenase [NAD(+)], cytoplasmic (Gpd1, P13707)

Metabolites
CDP-DG(22:5(7Z,10Z,13Z,16Z,19Z)/22:6(4Z,7Z,10Z,13Z,16Z,19Z)); CDP-DG(22:6(4Z,7Z,10Z,13Z,16Z,19Z)/16:1(9Z)); CL(22:5(7Z,10Z,13Z,16Z,19Z)/22:6(4Z,7Z,10Z,13Z,16Z,19Z)/22:6(4Z,7Z,10Z,13Z,16Z,19Z)/16:1(9Z)); Clupanodonoyl-CoA; Coenzyme A; Cytidine monophosphate; Cytidine triphosphate; Dihydroxyacetone phosphate; Docosahexaenoyl-CoA; Glycerol 3-phosphate; Hydrogen Ion; LPA(22:5(7Z,10Z,13Z,16Z,19Z)/0:0); NAD; NADH; PA(22:5(7Z,10Z,13Z,16Z,19Z)/22:6(4Z,7Z,10Z,13Z,16Z,19Z)); PG(22:5(7Z,10Z,13Z,16Z,19Z)/22:6(4Z,7Z,10Z,13Z,16Z,19Z)); PGP(22:5(7Z,10Z,13Z,16Z,19Z)/22:6(4Z,7Z,10Z,13Z,16Z,19Z)); Phosphate; Pyrophosphate; Water